Phosphatidylcholine Biosynthesis PC(20:3(8Z,11Z,14Z)/24:1(15Z)) (SMP0070338, PW071354)

Organism: Mus musculus
Category: Metabolite Pathway / Metabolic
Propagated by homology from PW015578

Reactions:
1. PS(20:3(8Z,11Z,14Z)/24:1(15Z)) => PE(20:3(8Z,11Z,14Z)/24:1(15Z)) + Carbon dioxide; enzyme: Phosphatidylserine decarboxylase proenzyme, mitochondrial (Pisd)
2. Transport: PE(20:3(8Z,11Z,14Z)/24:1(15Z)) [Mitochondrial Inner Membrane] => PE(20:3(8Z,11Z,14Z)/24:1(15Z)) [Mitochondrial membrane]
3. Transport: PE(20:3(8Z,11Z,14Z)/24:1(15Z)) [Endoplasmic Reticulum Membrane] => PE(20:3(8Z,11Z,14Z)/24:1(15Z)) [Mitochondrial membrane]
4. PE(20:3(8Z,11Z,14Z)/24:1(15Z)) + S-Adenosylmethionine => S-Adenosylhomocysteine + PE-NMe(20:3(8Z,11Z,14Z)/24:1(15Z)); enzyme: Phosphatidylethanolamine N-methyltransferase (Pemt)
5. PE-NMe(20:3(8Z,11Z,14Z)/24:1(15Z)) + S-Adenosylmethionine => S-Adenosylhomocysteine + PE-NMe2(20:3(8Z,11Z,14Z)/24:1(15Z)); enzyme: Phosphatidylethanolamine N-methyltransferase (Pemt); EC 2.1.1.71
6. PE-NMe2(20:3(8Z,11Z,14Z)/24:1(15Z)) + S-Adenosylmethionine => S-Adenosylhomocysteine + PC(20:3(8Z,11Z,14Z)/24:1(15Z)); enzyme: Phosphatidylethanolamine N-methyltransferase (Pemt); EC 2.1.1.71
7. Transport: PC(20:3(8Z,11Z,14Z)/24:1(15Z)) [Endoplasmic Reticulum Membrane] => PC(20:3(8Z,11Z,14Z)/24:1(15Z)) [Mitochondrial membrane]
8. Ethanolamine + Adenosine triphosphate => Adenosine diphosphate + Hydrogen Ion + O-Phosphoethanolamine; enzyme: Choline kinase alpha (Chka); EC 2.7.1.82
9. Cytidine triphosphate + O-Phosphoethanolamine => CDP-Ethanolamine + Pyrophosphate; enzyme: Ethanolamine-phosphate cytidylyltransferase (Pcyt2); EC 2.7.7.14
10. CDP-Ethanolamine + DG(20:3(8Z,11Z,14Z)/24:1(15Z)/0:0) => Cytidine monophosphate + PE(20:3(8Z,11Z,14Z)/24:1(15Z)); enzyme: Choline/ethanolaminephosphotransferase 1 (Cept1)
11. Choline + Adenosine triphosphate => Adenosine diphosphate + Phosphorylcholine; enzyme: Choline kinase alpha (Chka)
12. Cytidine triphosphate + Phosphorylcholine => CDP-Choline + Pyrophosphate; enzyme: Choline-phosphate cytidylyltransferase A (Pcyt1a); EC 2.7.7.15
13. DG(20:3(8Z,11Z,14Z)/24:1(15Z)/0:0) + CDP-Choline => Cytidine monophosphate + Hydrogen Ion + PC(20:3(8Z,11Z,14Z)/24:1(15Z)); enzyme: Choline/ethanolaminephosphotransferase 1 (Cept1)

Proteins:
Choline-phosphate cytidylyltransferase A (Pcyt1a, P49586); Ethanolamine-phosphate cytidylyltransferase (Pcyt2, Q922E4); Choline kinase alpha (Chka, O54804); Choline/ethanolaminephosphotransferase 1 (Cept1, Q8BGS7); Phosphatidylethanolamine N-methyltransferase (Pemt, Q61907); Phosphatidylserine decarboxylase proenzyme, mitochondrial (Pisd, Q8BSF4)

Metabolites:
Adenosine diphosphate; Adenosine triphosphate; CDP-Choline; CDP-Ethanolamine; Carbon dioxide; Choline; Cytidine monophosphate; Cytidine triphosphate; DG(20:3(8Z,11Z,14Z)/24:1(15Z)/0:0); Ethanolamine; Hydrogen Ion; O-Phosphoethanolamine; PC(20:3(8Z,11Z,14Z)/24:1(15Z)); PE(20:3(8Z,11Z,14Z)/24:1(15Z)); PE-NMe(20:3(8Z,11Z,14Z)/24:1(15Z)); PE-NMe2(20:3(8Z,11Z,14Z)/24:1(15Z)); PS(20:3(8Z,11Z,14Z)/24:1(15Z)); Phosphorylcholine; Pyrophosphate; S-Adenosylhomocysteine; S-Adenosylmethionine

Summary:
Phosphatidylcholines (PC) are a class of phospholipids that incorporate a phosphocholine headgroup into a diacylglycerol backbone. They are the most abundant phospholipid in eukaryotic cell membranes and has both structural and signalling roles. In eukaryotes, there exist two phosphatidylcholine biosynthesis pathways: the Kennedy pathway and the methylation pathway. The Kennedy pathway begins with the direct phosphorylation of free choline into phosphocholine followed by conversion into CDP-choline and subsequently phosphatidylcholine. It is the major synthesis route in animals. The methylation pathway involves the 3 successive methylations of phosphatidylethanolamine to form phosphatidylcholine. The first reaction of the Kennedy pathway involves the cytosol-localized enzyme choline/ethanolamine kinase catalyzing the conversion of choline into phosphocholine. Second, choline-phosphate cytidylyltransferase, localized to the endoplasmic reticulum membrane, catalyzes the conversion of phosphocholine to CDP-choline. Last, choline/ethanolaminephosphotransferase catalyzes phosphatidylcholine biosynthesis from CDP-choline. It requires either magnesium or manganese ions as cofactors. A parallel Kennedy pathway forms phosphatidylethanolamine from ethanolamine - the only difference being a different enzyme, ethanolamine-phosphate cytidylyltransferase, catalyzing the second step. Phosphatidylethanolamine is also synthesized from phosphatidylserine in the mitochondrial membrane by phosphatidylserine decarboxylase. Phosphatidylethanolamine funnels into the methylation pathway in which phosphatidylethanolamine N-methyltransferase (PEMT) then catalyzes three sequential N-methylation steps to convert phosphatidylethanolamine to phosphatidylcholine. PEMT uses S-adenosyl-L-methionine as a methyl donor.

References:
PMID 15489334, PMID 21183079, PMID 19468303, PMID 15161093, PMID 12693553